One subsystem of 1382924.3 (emmamglass/PATHGENN), a genome-scale metabolic model of Helicobacter pylori oki422: 10 reactions and 7 genes.
The model file names no subsystems; reactions are grouped by the subsystem or pathway that their identifiers have in BiGG, VMH, KEGG or MetaCyc, so a group may be only a fragment of its pathway.
The model names genes by KEGG entries, such as hpyk:HPAKL86_03515. These are probably homologs, not this organism's own genes.

1. 2,3-Dihydroxy-3-Methylbutanoate:Nadp+ Oxidoreductase (Isomerizing), EC 1.1.1.86
   ALCTT + NADPH + H+ <-> 2,3-Dihydroxy-isovalerate + NADP  (cytosol)
   Genes: hpyk:HPAKL86_03515

2. CoA:apo-[acyl-carrier-protein] pantetheinephosphotransferase, EC 2.7.8.-, 2.7.8.7
   apo-ACP + CoA <-> Adenosine 3-5-bisphosphate + ACP  (cytosol)
   Genes: hpyb:HPOKI102_03005

3. ATP:pantothenate 4'-phosphotransferase, EC 2.7.1.33, 2.7.1.34
   Pantetheine + ATP <-> Phosphopantetheine + ADP + H+  (cytosol)
   Genes: hpyf:HPOKI422_02705

4. Pantetheine-Phosphate Adenylyltransferase, EC 2.7.7.3
   ATP + Phosphopantetheine -> PPi + Dephospho-CoA  (cytosol)
   Genes: hpyc:HPOKI112_07475

5. Dephospho-Coa Kinase, EC 2.7.1.24
   Dephospho-CoA + ATP -> ADP + CoA + H+  (cytosol)
   Genes: hpyc:HPOKI112_02865

6. ATP:pantothenate 4'-phosphotransferase, EC 2.7.1.33
   PAN + ATP <-> ADP + H+ + 4-phosphopantothenate  (cytosol)
   Genes: hpyf:HPOKI422_02705

7. (R)-4'-Phosphopantothenate:L-Cysteine Ligase, EC 6.3.2.5
   4-phosphopantothenate + CTP + L-Cysteine -> PPi + CMP + 2 H+ + (R)-4'-Phosphopantothenoyl-L-cysteine  (cytosol)
   Genes: hpyo:HPOK113_0854

8. N-[(R)-4'-Phosphopantothenoyl]-L-cysteine carboxy-lyase, EC 4.1.1.36
   (R)-4'-Phosphopantothenoyl-L-cysteine + H+ -> Phosphopantetheine + CO2  (cytosol)
   Genes: hpyo:HPOK113_0854

9. ATP:pantothenate 4'-phosphotransferase, EC 2.7.1.33
   N-Pantothenoylcysteine + ATP <-> ADP + H+ + (R)-4'-Phosphopantothenoyl-L-cysteine  (cytosol)
   Genes: hpyf:HPOKI422_02705

10. 3-CH3-2-OXOBUTANOATE-OH-CH3-XFER-RXN, EC 2.1.2.11
   H2O + 3-Methyl-2-oxobutanoate + 5-10-Methylenetetrahydrofolate <-> 2-Dehydropantoate + Tetrahydrofolate  (cytosol)
   Genes: hpyb:HPOKI102_02250

Genes: hpyc:HPOKI112_02865, hpyo:HPOK113_0854, hpyk:HPAKL86_03515, hpyb:HPOKI102_03005, hpyf:HPOKI422_02705, hpyb:HPOKI102_02250, hpyc:HPOKI112_07475

Subsystem: Pantothenate and CoA biosynthesis